Aminobenzoate degradation in Campylobacter jejuni subsp. jejuni 00-2544
Subsystem of 1383068.3 (emmamglass/PATHGENN), a genome-scale metabolic model of Campylobacter jejuni subsp. jejuni 00-2544. It holds 7 reactions and 8 genes.
The model file names no subsystems; reactions are grouped by the subsystem or pathway that their identifiers have in BiGG, VMH, KEGG or MetaCyc, so a group may be only a fragment of its pathway.
Identifiers like phr:C6569_00880 are KEGG genes, often of other species, which seem to stand in for this genome's matching genes.

reaction | equation | compartment | EC | gene rule | PMID
rxn03969_c: vanillin:NAD oxidoreductase | Vanillin + H2O + NAD ⇌ Vanillate + NADH + 2 H+ | cytosol | 1.2.1.67 | phr:C6569_00880 | -
rxn03869_c: Acylamide aminohydrolase | Benzamide + H2O → Benzoate + NH3 | cytosol | 3.5.1.4 | lagg:B0E33_10030 or vei:Veis_0353 | -
rxn03870_c: Nitrile aminohydrolase | Cyanobenzene + 2 H2O ⇌ NH3 + Benzoate | cytosol | 3.5.5.1 | cji:CJSA_0999 | -
rxn27618_c: 4-Nitrophenylphosphatase | 4-Nitrophenyl phosphate + H2O ⇌ PNP + Phosphate | cytosol | 3.1.3.1, 3.1.3.2, 3.1.3.41 | trd:THERU_05875 | -
rxn00921_c: 4-Hydroxybenzoate Carboxy-Lyase (Phenol-Forming) | 4-Hydroxybenzoate + H+ → Phenol + CO2 | cytosol | 4.1.1.61 | cje:Cj0768c | -
rxn01034_c: Benzoyl phosphate phosphohydrolase | Benzoyl phosphate + H2O → Phosphate + H+ + Benzoate | cytosol | 3.6.1.7 | laca:LAC1533_1324 | -
rxn07479_c: (S)-2-Hydroxy-2-Phenylacetate:Acceptor 2-Oxidoreductase | (S)-Mandelate + FMN ⇌ Benzoylformate + FMNH2 | cytosol | 1.1.99.31 | bhm:D558_0941 | -

Genes: phr:C6569_00880, lagg:B0E33_10030, vei:Veis_0353, cji:CJSA_0999, trd:THERU_05875, cje:Cj0768c, laca:LAC1533_1324, bhm:D558_0941